Citrate cycle (TCA cycle) in [Eubacterium] sp. CAG:252 (metagenomic species pangenome msp_0158)
Subsystem of Gut microbiome atlas model msp_0158, a genome-scale metabolic model of [Eubacterium] sp. CAG:252 (metagenomic species pangenome msp_0158). It holds 9 reactions.
The model file names no subsystems; reactions are grouped by the subsystem or pathway that their identifiers have in BiGG, VMH, KEGG or MetaCyc, so a group may be only a fragment of its pathway.

1. Oxalosuccinate:NADP+ oxidoreductase (decarboxylating) (rxn00199), EC 1.1.1.42
   H+ + Oxalosuccinate => CO2 + 2-Oxoglutarate  (cytosol)

2. 2-oxoglutarate:ferredoxin oxidoreductase (decarboxylating) (rxn14048), EC 1.2.7.3
   CoA + 2-Oxoglutarate + 2 Oxidizedferredoxin => CO2 + 2 H+ + Succinyl-CoA + 2 Reducedferredoxin  (cytosol)

3. Pyruvate:carbon-dioxide ligase (ADP-forming) (rxn00250), EC 6.4.1.1
   ATP + Pyruvate + H2CO3 <=> ADP + Phosphate + Oxaloacetate + H+  (cytosol)

4. Citrate oxaloacetate-lyase ((pro-3S)-CH2COO- -> acetyl-CoA) (rxn00256), EC 2.3.3.1, 2.3.3.3, 4.1.3.7
   H2O + Acetyl-CoA + Oxaloacetate => CoA + H+ + Citrate  (cytosol)

5. citrate hydro-lyase (rxn00974), EC 4.2.1.3, 4.2.1.4
   Citrate <=> H2O + cis-Aconitate  (cytosol)

6. isocitrate hydro-lyase (rxn01388), EC 4.2.1.3
   Isocitrate <=> H2O + cis-Aconitate  (cytosol)

7. (S)-Malate hydro-lyase (rxn00799), EC 4.2.1.2
   L-Malate <=> H2O + Fumarate  (cytosol)

8. Isocitrate:NADP+ oxidoreductase (decarboxylating) (rxn01387), EC 1.1.1.42
   NADPH + H+ + Oxalosuccinate => NADP + Isocitrate  (cytosol)

9. Isocitrate:NAD+ oxidoreductase (decarboxylating) (rxn00505), EC 1.1.1.41, 1.1.1.286
   NAD + Isocitrate => NADH + CO2 + 2-Oxoglutarate  (cytosol)